A KEGG organism pathway
Organism: Dissulfurispira thermophila (Prokaryotes > Bacteria > Nitrospirota > Dissulfurispira)
Derived from the reference map by orthology, which does not show that the pathway is active here.

Reaction sequence 1
(1) IMP => Xanthosine 5'-phosphate. IMP + NAD+ + H2O <=> Xanthosine 5'-phosphate + NADH + H+ (R01130, EC 1.1.1.205). Catalysed by IMP dehydrogenase: guaB (JZK55_21150).
(2) Xanthosine 5'-phosphate => GMP. ATP + Xanthosine 5'-phosphate + Ammonia <=> AMP + Diphosphate + GMP (R01230, EC 6.3.5.2). Catalysed by GMP synthase (glutamine-hydrolysing): guaA (JZK55_21140). Alternatively: ATP + Xanthosine 5'-phosphate + L-Glutamine + H2O <=> AMP + Diphosphate + GMP + L-Glutamate (R01231, EC 6.3.5.2). Catalysed by GMP synthase (glutamine-hydrolysing): guaA.
(3) GMP <=> GDP. ATP + GMP <=> ADP + GDP (R00332, EC 2.7.4.8). Catalysed by guanylate kinase: gmk (JZK55_21290).
(4) GDP <=> GTP. ATP + GDP <=> ADP + GTP (R00330, EC 2.7.4.6). Catalysed by nucleoside-diphosphate kinase: ndk (JZK55_10730).

Reaction sequence 2
(1) UMP <=> UDP. ATP + UMP <=> ADP + UDP (R00158, EC 2.7.4.22). Catalysed by uridylate kinase: pyrH (JZK55_19070).
(2) UDP <=> UTP. ATP + UDP <=> ADP + UTP (R00156, EC 2.7.4.6). Catalysed by nucleoside-diphosphate kinase: ndk.
(3) UTP => CTP. ATP + UTP + Ammonia <=> ADP + Orthophosphate + CTP (R00571, EC 6.3.4.2). Catalysed by CTP synthase: pyrG (JZK55_23890). Alternatively: ATP + UTP + L-Glutamine + H2O <=> ADP + Orthophosphate + CTP + L-Glutamate (R00573, EC 6.3.4.2). Catalysed by CTP synthase: pyrG.
(4) CTP <=> CDP. ATP + CDP <=> ADP + CTP (R00570, EC 2.7.4.6). Catalysed by nucleoside-diphosphate kinase: ndk.

Reaction sequence 3
(1) IMP => N6-(1,2-Dicarboxyethyl)-AMP. GTP + IMP + L-Aspartate <=> GDP + Orthophosphate + N6-(1,2-Dicarboxyethyl)-AMP (R01135, EC 6.3.4.4). Catalysed by adenylosuccinate synthase: purA (JZK55_00160).
(2) N6-(1,2-Dicarboxyethyl)-AMP => AMP. N6-(1,2-Dicarboxyethyl)-AMP <=> Fumarate + AMP (R01083, EC 4.3.2.2). Catalysed by adenylosuccinate lyase: purB (JZK55_22370).
(3) AMP <=> ADP. ATP + AMP <=> 2 ADP (R00127, EC 2.7.4.3). Catalysed by adenylate kinase: adk (JZK55_21830).
(4) ADP <=> ATP. ATP + NDP <=> ADP + Nucleoside triphosphate (R00331, EC 2.7.4.6). Catalysed by nucleoside-diphosphate kinase: ndk.

Reaction sequence 4
(1) ADP => dADP. dADP + Thioredoxin disulfide + H2O <=> Thioredoxin + ADP (R02017, EC 1.17.4.1). Catalysed by ribonucleoside-diphosphate reductase alpha chain: JZK55_01860, JZK55_10630.
(2) dADP <=> dATP. ATP + dADP <=> ADP + dATP (R01137, EC 2.7.4.6). Catalysed by nucleoside-diphosphate kinase: ndk.
(3) New starting compound: GDP => dGDP. dGDP + Thioredoxin disulfide + H2O <=> GDP + Thioredoxin (R02019, EC 1.17.4.1). Catalysed by ribonucleoside-diphosphate reductase alpha chain: JZK55_01860, JZK55_10630.
(4) dGDP <=> dGTP. ATP + dGDP <=> ADP + dGTP (R01857, EC 2.7.4.6). Catalysed by nucleoside-diphosphate kinase: ndk.
(5) New starting compound: CDP => dCDP. dCDP + Thioredoxin disulfide + H2O <=> Thioredoxin + CDP (R02024, EC 1.17.4.1). Catalysed by ribonucleoside-diphosphate reductase alpha chain: JZK55_01860, JZK55_10630.
(6) dCDP <=> dCTP. ATP + dCDP <=> ADP + dCTP (R02326, EC 2.7.4.6). Catalysed by nucleoside-diphosphate kinase: ndk.
(7) New starting compound: UDP <=> dUDP. dUDP + Thioredoxin disulfide + H2O <=> Thioredoxin + UDP (R02018, EC 1.17.4.1). Catalysed by ribonucleoside-diphosphate reductase alpha chain: JZK55_01860, JZK55_10630.
(8) dUDP <=> dUTP. ATP + dUDP <=> ADP + dUTP (R02331, EC 2.7.4.6). Catalysed by nucleoside-diphosphate kinase: ndk.

Reaction sequence 5 (genes listed for only part of it)
(1) UDP <=> dUDP. Reaction R02018 (JZK55_01860, JZK55_10630), as in step 7 of reaction sequence 4.
(2) dUDP <=> dUTP. Reaction R02331 (ndk), as in step 8 of reaction sequence 4.
(3) dUTP => dUMP. Reaction R02100. No gene is listed for this step.
(4) dUMP => dTMP. 5,10-Methylenetetrahydrofolate + dUMP + NADPH + H+ <=> Tetrahydrofolate + dTMP + NADP+ (R06613, EC 2.1.1.148). Catalysed by thymidylate synthase (FAD): thyX (JZK55_07150).
(5) dTMP => dTDP. ATP + dTMP <=> ADP + dTDP (R02094, EC 2.7.4.9). Catalysed by dTMP kinase: tmk (JZK55_05840).
(6) dTDP <=> dTTP. ATP + dTDP <=> ADP + dTTP (R02093, EC 2.7.4.6). Catalysed by nucleoside-diphosphate kinase: ndk.

Reaction sequence 6 (genes listed for only part of it)
(1) AMP => IMP. Reaction R00181. No gene is listed for this step.
(2) IMP => Inosine. IMP + H2O <=> Inosine + Orthophosphate (R01126, EC 3.1.3.5, 3.1.3.-). Catalysed by 5'/3'-nucleotidase: surE (JZK55_22520); GMP/IMP 5'-nucleotidase: JZK55_07230.
(3) From the substrate of step 1: AMP => Adenosine. AMP + H2O <=> Adenosine + Orthophosphate (R00183, EC 3.1.3.5). Catalysed by 5'/3'-nucleotidase: surE.
(4) Adenosine => Inosine. Adenosine + H2O <=> Inosine + Ammonia (R01560, EC 3.5.4.4). Catalysed by purine-nucleoside/S-methyl-5'-thioadenosine phosphorylase / adenosine deaminase: JZK55_18510.
(5) Inosine <=> Hypoxanthine. Inosine + Orthophosphate <=> Hypoxanthine + alpha-D-Ribose 1-phosphate (R01863, EC 2.4.2.1). Catalysed by purine-nucleoside/S-methyl-5'-thioadenosine phosphorylase / adenosine deaminase: JZK55_18510.
(6) Hypoxanthine => Xanthine. Reaction R01768 or R01769. No gene is listed for this step.
(7) Xanthine => Urate. Reaction R02103 or R02107. No gene is listed for this step.

Reaction sequence 7 (genes listed for only part of it)
(1) GMP => Guanosine. GMP + H2O <=> Guanosine + Orthophosphate (R01227, EC 3.1.3.5, 3.1.3.-). Catalysed by 5'/3'-nucleotidase: surE; GMP/IMP 5'-nucleotidase: JZK55_07230.
(2) Guanosine <=> Guanine. Guanosine + Orthophosphate <=> Guanine + alpha-D-Ribose 1-phosphate (R02147, EC 2.4.2.1). Catalysed by purine-nucleoside/S-methyl-5'-thioadenosine phosphorylase / adenosine deaminase: JZK55_18510.
(3) Guanine => Xanthine. Reaction R01676. No gene is listed for this step.
(4) Xanthine => Urate. Reaction R02103 or R02107. No gene is listed for this step.

Further reactions
  Adenine <=> AMP. AMP + Diphosphate <=> Adenine + 5-Phospho-alpha-D-ribose 1-diphosphate (R00190, EC 2.4.2.7). Catalysed by adenine phosphoribosyltransferase: apt (JZK55_05410).
  Hypoxanthine => IMP. IMP + Diphosphate <=> Hypoxanthine + 5-Phospho-alpha-D-ribose 1-diphosphate (R01132, EC 2.4.2.8). Catalysed by hypoxanthine phosphoribosyltransferase: hpt (JZK55_14340).
  dGTP => Deoxyguanosine. dGTP + H2O <=> Deoxyguanosine + Triphosphate (R01856, EC 3.1.5.1). Catalysed by dGTPase: JZK55_00230.
  dGMP => Deoxyguanosine. dGMP + H2O <=> Deoxyguanosine + Orthophosphate (R01968, EC 3.1.3.5). Catalysed by 5'/3'-nucleotidase: surE.
  Guanine => GMP. GMP + Diphosphate <=> Guanine + 5-Phospho-alpha-D-ribose 1-diphosphate (R01229, EC 2.4.2.8). Catalysed by hypoxanthine phosphoribosyltransferase: hpt.
  dGMP <=> dGDP. ATP + dGMP <=> ADP + dGDP (R02090, EC 2.7.4.8). Catalysed by guanylate kinase: gmk.
  Uracil => UMP. UMP + Diphosphate <=> Uracil + 5-Phospho-alpha-D-ribose 1-diphosphate (R00966, EC 2.4.2.9). Catalysed by pyrimidine operon attenuation protein / uracil phosphoribosyltransferase: pyrR (JZK55_11040).
  UMP => Uridine. UMP + H2O <=> Uridine + Orthophosphate (R00963, EC 3.1.3.5). Catalysed by 5'/3'-nucleotidase: surE.
  CMP => Cytidine. CMP + H2O <=> Cytidine + Orthophosphate (R00511, EC 3.1.3.5). Catalysed by 5'/3'-nucleotidase: surE.
  CMP <=> CDP. ATP + CMP <=> ADP + CDP (R00512, EC 2.7.4.25). Catalysed by CMP/dCMP kinase: cmk (JZK55_03100).
  dCMP => dUMP. dCMP + H2O <=> dUMP + Ammonia (R01663, EC 3.5.4.12). Catalysed by dCMP deaminase: JZK55_01870.
  dUMP => dUDP. ATP + dUMP <=> ADP + dUDP (R02098, EC 2.7.4.9). Catalysed by dTMP kinase: tmk.
  dUMP => Deoxyuridine. dUMP + H2O <=> Deoxyuridine + Orthophosphate (R02102, EC 3.1.3.5). Catalysed by 5'/3'-nucleotidase: surE.
  dCMP => Deoxycytidine. dCMP + H2O <=> Deoxycytidine + Orthophosphate (R01664, EC 3.1.3.5). Catalysed by 5'/3'-nucleotidase: surE.
  dCMP <=> dCDP. ATP + dCMP <=> ADP + dCDP (R01665, EC 2.7.4.25). Catalysed by CMP/dCMP kinase: cmk.
  dCTP => dUTP. dCTP + H2O <=> dUTP + Ammonia (R02325, EC 3.5.4.13). Catalysed by dCTP deaminase: dcd (JZK55_15980).
  dTMP => Thymidine. dTMP + H2O <=> Thymidine + Orthophosphate (R01569, EC 3.1.3.5). Catalysed by 5'/3'-nucleotidase: surE.
  dTTP => dTMP. dTTP + H2O <=> dTMP + Diphosphate (R11323, EC 3.6.1.9). Catalysed by nucleoside triphosphate diphosphatase: JZK55_03910.
  Adenosine <=> AMP. ATP + Adenosine <=> ADP + AMP (R00185, EC 2.7.1.20). Catalysed by adenosine kinase: JZK55_00040.
  Adenosine <=> Adenine. Adenosine + Orthophosphate <=> Adenine + alpha-D-Ribose 1-phosphate (R01561, EC 2.4.2.1). Catalysed by purine-nucleoside/S-methyl-5'-thioadenosine phosphorylase / adenosine deaminase: JZK55_18510.
  Xanthine => Xanthosine 5'-phosphate. Xanthosine 5'-phosphate + Diphosphate <=> Xanthine + 5-Phospho-alpha-D-ribose 1-diphosphate (R02142, EC 2.4.2.8). Catalysed by hypoxanthine phosphoribosyltransferase: hpt.
  Xanthosine 5'-phosphate => Xanthosine. Xanthosine 5'-phosphate + H2O <=> Xanthosine + Orthophosphate (R02719, EC 3.1.3.5). Catalysed by 5'/3'-nucleotidase: surE.
  ATP => AMP. ATP + H2O <=> AMP + Diphosphate (R00087, EC 3.6.1.9). Catalysed by nucleoside triphosphate diphosphatase: JZK55_03910.
  GTP => GMP. GTP + H2O <=> GMP + Diphosphate (R00426, EC 3.6.1.9). Catalysed by nucleoside triphosphate diphosphatase: JZK55_03910.
  UTP => UMP. UTP + H2O <=> UMP + Diphosphate (R00662, EC 3.6.1.9). Catalysed by nucleoside triphosphate diphosphatase: JZK55_03910.
  CTP => CMP. CTP + H2O <=> CMP + Diphosphate (R00515, EC 3.6.1.9). Catalysed by nucleoside triphosphate diphosphatase: JZK55_03910.
  XTP => Xanthosine 5'-phosphate. XTP + H2O <=> Xanthosine 5'-phosphate + Diphosphate (R02720, EC 3.6.1.66). Catalysed by XTP/dITP diphosphohydrolase: JZK55_21840.
  dIDP <=> dITP. ATP + dIDP <=> ADP + dITP (R03530, EC 2.7.4.6). Catalysed by nucleoside-diphosphate kinase: ndk.
  dITP => 2'-Deoxyinosine 5'-phosphate. dITP + H2O <=> 2'-Deoxyinosine 5'-phosphate + Diphosphate (R03531, EC 3.6.1.66). Catalysed by XTP/dITP diphosphohydrolase: JZK55_21840.
  2'-Deoxyinosine 5'-phosphate => Deoxyinosine. 2'-Deoxyinosine 5'-phosphate + H2O <=> Deoxyinosine + Orthophosphate (R12958, EC 3.1.3.5). Catalysed by 5'/3'-nucleotidase: surE.
  IDP <=> ITP. ATP + IDP <=> ADP + ITP (R00722, EC 2.7.4.6). Catalysed by nucleoside-diphosphate kinase: ndk.
  dAMP <=> dADP. ATP + dAMP <=> ADP + dADP (R01547, EC 2.7.4.3). Catalysed by adenylate kinase: adk.
  dAMP => Deoxyadenosine. dAMP + H2O <=> Deoxyadenosine + Orthophosphate (R02088, EC 3.1.3.5). Catalysed by 5'/3'-nucleotidase: surE.

This pathway is Nucleotide metabolism - Dissulfurispira thermophila.
KEGG pathway dtp01232
Class: Pathway map

Modules complete in this genome
  Adenine ribonucleotide biosynthesis, IMP => ADP,ATP (M00049)
  Guanine ribonucleotide biosynthesis, IMP => GDP,GTP (M00050)
  Pyrimidine ribonucleotide biosynthesis, UMP => UDP/UTP,CDP/CTP (M00052)
